Steroid degradation in Desulfovibrio desulfuricans (strain G20)
Subsystem of Path2Models BMID000000140766, a genome-scale metabolic model of Desulfovibrio desulfuricans (strain G20). It holds 6 reactions.
The model assigns no subsystems; reactions are grouped by the KEGG pathway of their KEGG reaction, so a group may be only a fragment of its pathway. Arrows are two-way because the pipeline did not curate directions.

1. 4,5:9,10-diseco-3-hydroxy-5,9,17-trioxoandrosta-1(10),2-diene-4-oate hydrolase ( (2Z,4Z)-2-hydroxyhexa-2,4-dienoate-forming) (MNXR61251_i), EC 3.7.1.17
   H2O + 3-Hydroxy-5,9,17-trioxo-4,5:9,10-disecoandrosta-1(10),2-dien-4-oate ⇌ H(+) + 2-Hydroxy-cis-hex-2,4-dienoate + 9,17-dioxo-1,2,3,4,10,19-hexanorandrostan-5-oate  (intracellular)

2. 3,4-Dihydroxy-9,10-secoandrosta-1,3,5(10)-triene-9,17-dione:oxygen 4,5-oxidoreductase (decyclizing) (MNXR56775_i), EC 1.13.11.25
   H(+) + 3-Hydroxy-5,9,17-trioxo-4,5:9,10-disecoandrosta-1(10),2-dien-4-oate ⇌ 3,4-dihydroxy-9,10-secoandrosta-1,3,5(10)-triene-9,17-dione + dioxygen  (intracellular)

3. 3-hydroxy-9,10-secoandrosta-1,3,5(10)-triene-9,17-dione,FMNH2:oxygen oxidoreductase (MNXR61233_i), EC 1.14.14.12
   H(+) + H2O + 3,4-dihydroxy-9,10-secoandrosta-1,3,5(10)-triene-9,17-dione + flavin mononucleotide ⇌ FMNH2 + dioxygen + 3-hydroxy-9,10-secoandrosta-1,3,5(10)-triene-9,17-dione  (intracellular)

4. R09885 (MNXR19078_i)
   3-hydroxy-9,10-secoandrosta-1,3,5(10)-triene-9,17-dione ⇌ 9alpha-hydroxyandrosta-1,4-diene-3,17-dione  (intracellular)

5. androsta-1,4-diene-3,17-dione,NADH:oxygen oxidoreductase (9alpha-hydroxylating) (MNXR19062_i), EC 1.14.13.142
   H2O + 9alpha-hydroxyandrosta-1,4-diene-3,17-dione + NAD(+) ⇌ H(+) + NADH(2-) + androsta-1,4-diene-3,17-dione + dioxygen  (intracellular)

6. androstenedione:acceptor Delta1-oxidoreductase (MNXR58216_i), EC 1.3.99.4
   androstenedione + an oxidized electron acceptor ⇌ AH2 + androsta-1,4-diene-3,17-dione  (intracellular)